Alanine and aspartate metabolism in Acinetobacter baumannii AB405E4
Subsystem of AGORA2 Acinetobacter baumannii AB405E4, a genome-scale metabolic model of Acinetobacter baumannii AB405E4, version 2.01. It holds 10 reactions and 16 genes.

1. Alanine Racemase, EC 5.1.1.1
   L-alanine <=> D-alanine  (cytosol)
   Genes: 1222033.3.285.peg
   Rhea 20252; KEGG R00401; MetaNetX MNXR95693

2. D-alanine--D-alanine ligase (EC 6.3.2.4)
   2 D-alanine + ATP => ADP + D-Alanyl-D-alanine + H+ + phosphate  (cytosol)
   MetaNetX MNXR614

3. D-Amino acid dehydrogenase, EC 1.4.99.1
   D-alanine + FAD + H2O => FADH2 + Ammonium + Pyruvate  (cytosol)
   Genes: B822_RS0107310
   MetaNetX MNXR82105

4. ala-L[c]:3-oxopropanoate aminotransferase, EC 2.6.1.18
   2-methyl-3-oxopropanoate + L-alanine <=> (S)-3-aminoisobutyric acid + Pyruvate  (cytosol)
   Genes: B822_RS0102880
   MetaNetX MNXR6030

5. Argininosuccinate Lyase, EC 4.3.2.1
   N(omega)-(L-Arginino)succinate <=> L-arginine + Fumarate  (cytosol)
   Genes: 1222033.3.1213_26.peg or 1222033.3.149_25.peg
   Rhea 24023; KEGG R01086; MetaNetX MNXR95948

6. Argininosuccinate Synthase, EC 6.3.4.5
   L-aspartate + ATP + L-citrulline => AMP + N(omega)-(L-Arginino)succinate + H+ + Diphosphate  (cytosol)
   Genes: 1222033.3.2164_23.peg
   Rhea 10935; KEGG R01954; MetaNetX MNXR95949

7. Asparagine Synthase (Glutamine-Hydrolysing), EC 6.3.5.4
   L-aspartate + ATP + L-glutamine + H2O => AMP + L-asparagine + L-glutamate + H+ + Diphosphate  (cytosol)
   Rhea 12231; KEGG R00578; MetaNetX MNXR96059

8. L-Asparagine Amidohydrolase / Cyanoamino Acid Metabolism / Nitrogen Metabolism Ec:3.5.1.1 Ec:3.5.1.38
   L-asparagine + H2O => L-aspartate + Ammonium  (cytosol)
   Genes: 1222033.3.109_16.peg or 1222033.3.775_15.peg
   MetaNetX MNXR81754

9. L-aspartase, EC 4.3.1.1
   L-aspartate => Fumarate + Ammonium  (cytosol)
   Genes: B822_RS0112400
   Rhea 16604; KEGG R00490; MetaNetX MNXR96099

10. Aspartate Transaminase, EC 2.6.1.1
   2-Oxoglutarate + L-aspartate <=> L-glutamate + Oxaloacetate  (cytosol)
   Genes: 1222033.3.1254.peg or 1222033.3.1428.peg or 1222033.3.2056.peg or 1222033.3.3335.peg or 1222033.3.518.peg or 1222033.3.725.peg or 1222033.3.742.peg
   Rhea 21827; KEGG R00355; MetaNetX MNXR96079